trehalose biosynthesis IV in an organism or community that the file does not name
Subsystem of MAGs_co_12129 (ParkinsonLab/ChickenGIT_modeling), a genome-scale metabolic model of an organism or community that the file does not name. It holds 3 reactions and 1 gene.

reaction | equation | compartment | EC | gene rule | PMID
rxn01134_c0: Maltose alpha-D-glucosylmutase | Maltose <-> TRHL | cytosol | 5.4.99.16 | MAGs_co_12129_fna9_15926_14547 | -
rxn15225_c0: Maltose alpha-D-glucosylmutase | alpha-Maltose <-> TRHL | cytosol | 5.4.99.16 | MAGs_co_12129_fna9_15926_14547 | -
rxn15226_c0: Maltose alpha-D-glucosylmutase | beta-Maltose <-> TRHL | cytosol | 5.4.99.16 | MAGs_co_12129_fna9_15926_14547 | -